Nucleotide metabolism - Methanosarcina sp. 795
KEGG pathway metw01232
Organism: Methanosarcina sp. 795 (Prokaryotes > Archaea > Methanobacteriota > Methanosarcina)
The steps and any description are KEGG's general ones. This genome's genes are matched to them by orthology.
Only part of this genome's gene assignments is listed here.
Class: Pathway map

[Pyrimidine ribonucleotide biosynthesis, UMP => UDP/UTP,CDP/CTP (module M00052, partly present)]
1) UMP <=> UDP. ATP + UMP <=> ADP + UDP (R00158, EC 2.7.4.22). Catalysed by uridylate kinase: AAY43_04855.
2) UDP <=> UTP. Reaction R00156.
3) UTP => CTP. ATP + UTP + Ammonia <=> ADP + Orthophosphate + CTP (R00571, EC 6.3.4.2). Catalysed by CTP synthase: pyrG (AAY43_13200). Alternatively: ATP + UTP + L-Glutamine + H2O <=> ADP + Orthophosphate + CTP + L-Glutamate (R00573, EC 6.3.4.2). Catalysed by CTP synthase: pyrG.
4) CTP <=> CDP. Reaction R00570.

[Further reactions]
N6-(1,2-Dicarboxyethyl)-AMP => AMP. N6-(1,2-Dicarboxyethyl)-AMP <=> Fumarate + AMP (R01083, EC 4.3.2.2). Catalysed by adenylosuccinate lyase: AAY43_01550.
Cytidine => CMP. ATP + Cytidine <=> ADP + CMP (R00513, EC 2.7.1.213). Catalysed by nucleoside kinase: AAY43_09420.
CMP <=> CDP. ATP + CMP <=> ADP + CDP (R00512, EC 2.7.4.25). Catalysed by CMP/dCMP kinase: AAY43_08050.
dCMP <=> dCDP. ATP + dCMP <=> ADP + dCDP (R01665, EC 2.7.4.25). Catalysed by CMP/dCMP kinase: AAY43_08050.
Inosine <=> IMP. ATP + Inosine <=> ADP + IMP (R01131, EC 2.7.1.73). Catalysed by nucleoside kinase: AAY43_09420.
ATP => ADP. ATP + H2O <=> ADP + Orthophosphate (R00086, EC 3.6.1.15). Catalysed by nucleoside-triphosphatase: AAY43_10275.
Guanosine <=> GMP. ATP + Guanosine <=> ADP + GMP (R01228, EC 2.7.1.73). Catalysed by nucleoside kinase: AAY43_09420.
